One subsystem of Path2Models BMID000000140456, a genome-scale metabolic model of Streptococcus pneumoniae (strain JJA): 1 reaction and 1 gene.
The model assigns no subsystems; reactions are grouped by the KEGG pathway of their KEGG reaction, so a group may be only a fragment of its pathway. Arrows are two-way because the pipeline did not curate directions.

1. ATP:D-glucose 6-phosphotransferase, EC 2.7.1.1, 2.7.1.2
   H(+) + beta-D-glucose 6-phosphate(2-) + ADP ⇌ ATP + D-glucopyranose  (intracellular)
   Genes: SPJ_0619

Subsystem: Butirosin and neomycin biosynthesis